model_acaldus2 (ruirnunes/MicrobialCommunity): Nicotinate and nicotinamide metabolism
Organism: an organism or community that the file does not name
18 reactions and 12 genes.

- NAD+ + H2O -> Nicotinamide D-ribonucleotide + AMP + H+ in the cytoplasmic. NAD+ + H2O => AMP + Nicotinamide D-ribonucleotide (EC 3.6.1.9, 3.6.1.22), encoded by Atc_2819.
- Nicotinamide D-ribonucleotide + H2O + H+ -> Nicotinamide-beta-riboside + Orthophosphate in the cytoplasmic. Nicotinamide D-ribonucleotide + H2O => Nicotinamide-beta-riboside + Orthophosphate (EC 3.1.3.5), encoded by Atc_0305.
- Nicotinamide-beta-riboside + Orthophosphate -> Nicotinamide + alpha-D-Ribose 1-phosphate + H+ in the cytoplasmic. Nicotinamide-beta-riboside + Orthophosphate => Nicotinamide + alpha-D-Ribose 1-phosphate (EC 2.4.2.1), encoded by Atc_2490 or Atc_2432.
- Nicotinamide + H2O -> Ammonia + Nicotinate in the cytoplasmic. Nicotinamide + H2O => Nicotinate + Ammonia (EC 3.5.1.19), no gene assigned.
- ATP + H2O + 5-Phospho-alpha-D-ribose 1-diphosphate + H+ + Nicotinate -> ADP + Diphosphate + Nicotinate D-ribonucleotide + Orthophosphate in the cytoplasmic. Nicotinate + 5-Phospho-alpha-D-ribose 1-diphosphate + ATP + H2O + H+ => Nicotinate D-ribonucleotide + Diphosphate + ADP + Orthophosphate (EC 6.3.4.21), no gene assigned.
- Nicotinate D-ribonucleotide + ATP -> Diphosphate + Deamino-NAD+ in the cytoplasmic. ATP + Nicotinate D-ribonucleotide => Diphosphate + Deamino-NAD+ (EC 2.7.7.18, 2.7.7.1), encoded by Atc_2824.
- L-Glutamine + Deamino-NAD+ + ATP + H2O -> Diphosphate + AMP + NAD+ + L-Glutamate in the cytoplasmic. ATP + Deamino-NAD+ + L-Glutamine + H2O => AMP + Diphosphate + NAD+ + L-Glutamate (EC 6.3.5.1), encoded by Atc_2436.
- Ammonia + Deamino-NAD+ + ATP -> Diphosphate + AMP + NAD+ in the cytoplasmic. ATP + Deamino-NAD+ + Ammonia => AMP + Diphosphate + NAD+ (EC 6.2.1.39), no gene assigned.
- Deamino-NAD+ + H2O -> AMP + Nicotinate D-ribonucleotide in the cytoplasmic. Deamino-NAD+ + H2O => AMP + Nicotinate D-ribonucleotide (EC 3.6.1.9, 3.6.1.22), encoded by Atc_2819.
- Nicotinate D-ribonucleotide + H2O -> Nicotinate D-ribonucleoside + Orthophosphate in the cytoplasmic. Nicotinate D-ribonucleotide + H2O => Nicotinate D-ribonucleoside + Orthophosphate (EC 3.1.3.5), encoded by Atc_0305.
- Nicotinate D-ribonucleoside + Orthophosphate -> alpha-D-Ribose 1-phosphate + H+ + Nicotinate in the cytoplasmic. Nicotinate D-ribonucleoside + Orthophosphate => Nicotinate + alpha-D-Ribose 1-phosphate + H+ (EC 2.4.2.1), encoded by Atc_2490 or Atc_2432.
- Nicotinamide D-ribonucleotide + ATP + H+ -> Diphosphate + NAD+ in the cytoplasmic. ATP + Nicotinamide D-ribonucleotide => Diphosphate + NAD+ (EC 2.7.7.18, 2.7.7.1), encoded by Atc_2824.
- Nicotinamide D-ribonucleotide + H2O + H+ -> Ammonia + Nicotinate D-ribonucleotide in the cytoplasmic. Nicotinamide D-ribonucleotide + H2O => Nicotinate D-ribonucleotide + Ammonia (EC 3.5.1.42), encoded by Atc_1686.
- L-Aspartate + Fumarate -> Succinate + Iminoaspartate in the cytoplasmic. L-Aspartate + Fumarate => Succinate + Iminoaspartate (EC 1.4.3.16), encoded by Atc_2306.
- Iminoaspartate + Glycerone phosphate -> Quinolinate + Orthophosphate + 2 H2O in the cytoplasmic. Iminoaspartate + Glycerone phosphate => Quinolinate + 2 H2O + Orthophosphate (EC 2.5.1.72), encoded by Atc_2792.
- Quinolinate + 5-Phospho-alpha-D-ribose 1-diphosphate + H+ -> Diphosphate + CO2 + Nicotinate D-ribonucleotide in the cytoplasmic. Quinolinate + 5-Phospho-alpha-D-ribose 1-diphosphate => Nicotinate D-ribonucleotide + Diphosphate + CO2 (EC 2.4.2.19), encoded by Atc_0720.
- ATP + NAD+ -> NADP+ + ADP in the cytoplasmic. ATP + NAD+ => ADP + NADP+ (EC 2.7.1.23), encoded by Atc_0399.
- NAD+ + H2O -> Nicotinamide + ADP-ribose + H+ in the cytoplasmic. NAD+ + H2O => Nicotinamide + ADP-ribose (EC 3.2.2.5, 3.2.2.6), encoded by Atc_1003.

Genes: Atc_2824, Atc_2436, Atc_0720, Atc_2792, Atc_0305, Atc_2819, Atc_2490, Atc_2432, Atc_2306, Atc_0399, Atc_1686, Atc_1003